One subsystem of EMBL GEMs Methylobacterium populi BJ001, a genome-scale metabolic model of Methylobacterium populi BJ001: 6 reactions and 4 genes.
The model file names no subsystems; reactions are grouped by the subsystem or pathway that their identifiers have in BiGG, VMH, KEGG or MetaCyc, so a group may be only a fragment of its pathway.

reaction | equation | compartment | EC | gene rule | PMID
Benzoylsuccinyl-CoA thiolase | Coenzyme A + 4 H+ + O-Succinylbenzoyl-CoA <-> Succinyl-CoA + Benzoyl-CoA | cytosol | - | - | -
Succinyl:benzoate CoA transferase | 4 H+ + Succinyl-CoA + Benzoate <-> Succinate + Benzoyl-CoA | cytosol | - | MPOP_RS26260 | -
Succinyl:4-hydroxybenzoate CoA transferase | 4-Hydroxybenzoate + Succinyl-CoA <-> Succinate + 4 hydroxybenoyl CoA | cytosol | - | MPOP_RS26260 | -
4-hydroxybenzoylCoA reducatse | 6 H+ + 4 hydroxybenoyl CoA + Ferredoxin (reduced form 4:2) -> H2O + Benzoyl-CoA + Ferredoxin (oxidized form 4:2) | cytosol | - | MPOP_RS03815 and MPOP_RS03820 and MPOP_RS03825 | -
Benzyl alcohol dehydrogenase | Nicotinamide adenine dinucleotide + Benzyl alcohol <-> H+ + Nicotinamide adenine dinucleotide - reduced + Benzaldehyde | cytosol | 1.1.1.90 | - | -
Benzaldehyde dehydrogenase | H2O + Nicotinamide adenine dinucleotide + Benzaldehyde -> 2 H+ + Nicotinamide adenine dinucleotide - reduced + Benzoate | cytosol | 1.2.1.29 | - | -

Subsystem: Aromatic Compound degradation